One subsystem of LPlantarum (Anna-cell/mimeco), a genome-scale metabolic model of an organism or community that the file does not name: 14 reactions.

- H2O + Palmitoyl-CoA -> H+ + CoA + Palmitate in the cytosol. Palmitoyl-CoA hydrolase (EC 3.1.2.2), no gene assigned.
- H2O + Decanoyl-CoA -> H+ + CoA + Decanoate in the cytosol. decanoyl-CoA hydrolase (EC 3.1.2.2), no gene assigned.
- H2O + Lauroyl-CoA -> H+ + CoA + ddca in the cytosol. lauroyl-CoA hydrolase (EC 3.1.2.2), no gene assigned.
- H2O + Myristoyl-CoA -> H+ + CoA + Myristic acid in the cytosol. myristoyl-CoA hydrolase (EC 3.1.2.2), no gene assigned.
- H2O + strcoa -> H+ + CoA + ocdca in the cytosol. Stearoyl-CoA hydrolase (EC 3.1.2.2), no gene assigned.
- H2O + Icosanoyl-CoA -> 2 H+ + CoA + Arachidic acid in the cytosol. Icosanoyl-CoA hydrolase (EC 3.1.2.2), no gene assigned.
- H2O + Oleoyl-CoA -> H+ + CoA + Oleate in the cytosol. Oleoyl-CoA hydrolase (EC 3.1.2.2), no gene assigned.
- H2O + Linoleoyl-CoA -> 2 H+ + CoA + Linoleate in the cytosol. Linoleoyl-CoA hydrolase (EC 3.1.2.2), no gene assigned.
- H2O + alpha-Linolenoyl-CoA -> 2 H+ + CoA + Linolenate in the cytosol. rxn11713 (EC 3.1.2.2), no gene assigned.
- H2O + (5Z,8Z,11Z,14Z,17Z)-Icosapentaenoyl-CoA -> 2 H+ + CoA + Eicosapentaenoic acid in the cytosol. rxn11714 (EC 3.1.2.2), no gene assigned.
- H2O + (4Z,7Z,10Z,13Z,16Z,19Z)-Docosahexaenoyl-CoA -> 2 H+ + CoA + Docosahexaenoic acid in the cytosol. rxn11715 (EC 3.1.2.2), no gene assigned.
- H2O + gamma-Linolenoyl-CoA -> 2 H+ + CoA + Gamolenic acid in the cytosol. rxn11716 (EC 3.1.2.2), no gene assigned.
- H2O + 8,11,14-Icosatrienoyl-CoA -> 2 H+ + CoA + 8,11,14-Icosatrienoate in the cytosol. rxn11717 (EC 3.1.2.2), no gene assigned.
- H2O + Arachidonyl-CoA -> 2 H+ + CoA + Arachidonate in the cytosol. rxn11718 (EC 3.1.2.2), no gene assigned.

Subsystem: oleate biosynthesis II (animals and fungi)